Sphingoglycolipid metabolism in Saccharomyces cerevisiae S288C (part 2 of 2)
Subsystem of The Consensus Genome-Scale Metabolic Model of Yeast (hongzhonglu/digital_cell_course), a genome-scale metabolic model of Saccharomyces cerevisiae S288C. It holds 160 reactions and 3 genes.

reaction | equation | compartment | EC | gene rule | PMID
r_3422: inositolphosphotransferase (PI (1-18:0, 2-16:1) MIPC-D (C26)) | mannosylinositol phosphorylceramide D (C26) [Golgi] + 1-phosphatidyl-1D-myo-inositol (1-18:0, 2-16:1) [Golgi membrane] → inositol phosphomannosylinositol phosphoceramide D (C26) [Golgi] + diglyceride (1-18:0, 2-16:1) [Golgi membrane] | several | 2.-.-.- | IPT1 | 18296751, 9368028
r_3423: inositolphosphotransferase (PI (1-18:1, 2-16:1) MIPC-D (C26)) | mannosylinositol phosphorylceramide D (C26) [Golgi] + 1-phosphatidyl-1D-myo-inositol (1-18:1, 2-16:1) [Golgi membrane] → inositol phosphomannosylinositol phosphoceramide D (C26) [Golgi] + diglyceride (1-18:1, 2-16:1) [Golgi membrane] | several | 2.-.-.- | IPT1 | 18296751, 9368028
r_3424: inositolphosphotransferase (PI (1-16:0, 2-18:1) MIPC-D (C26)) | mannosylinositol phosphorylceramide D (C26) [Golgi] + 1-phosphatidyl-1D-myo-inositol (1-16:0, 2-18:1) [Golgi membrane] → inositol phosphomannosylinositol phosphoceramide D (C26) [Golgi] + diglyceride (1-16:0, 2-18:1) [Golgi membrane] | several | 2.-.-.- | IPT1 | 18296751, 9368028
r_3425: inositolphosphotransferase (PI (1-16:1, 2-18:1) MIPC-D (C26)) | mannosylinositol phosphorylceramide D (C26) [Golgi] + 1-phosphatidyl-1D-myo-inositol (1-16:1, 2-18:1) [Golgi membrane] → inositol phosphomannosylinositol phosphoceramide D (C26) [Golgi] + diglyceride (1-16:1, 2-18:1) [Golgi membrane] | several | 2.-.-.- | IPT1 | 18296751, 9368028
r_3426: inositolphosphotransferase (PI (1-18:0, 2-18:1) MIPC-D (C26)) | mannosylinositol phosphorylceramide D (C26) [Golgi] + 1-phosphatidyl-1D-myo-inositol (1-18:0, 2-18:1) [Golgi membrane] → inositol phosphomannosylinositol phosphoceramide D (C26) [Golgi] + diglyceride (1-18:0, 2-18:1) [Golgi membrane] | several | 2.-.-.- | IPT1 | 18296751, 9368028
r_3427: inositolphosphotransferase (PI (1-18:1, 2-18:1) MIPC-D (C26)) | mannosylinositol phosphorylceramide D (C26) [Golgi] + 1-phosphatidyl-1D-myo-inositol (1-18:1, 2-18:1) [Golgi membrane] → inositol phosphomannosylinositol phosphoceramide D (C26) [Golgi] + diglyceride (1-18:1, 2-18:1) [Golgi membrane] | several | 2.-.-.- | IPT1 | 18296751, 9368028
r_3428: IPC synthase (PI (1-16:0, 2-16:1) ceramide-1 (C24)) | ceramide-1 (C24) [Golgi] + 1-phosphatidyl-1D-myo-inositol (1-16:0, 2-16:1) [Golgi membrane] → inositol-P-ceramide A (C24) [Golgi] + diglyceride (1-16:0, 2-16:1) [Golgi membrane] | several | 2.-.-.- | KEI1 and AUR1 | 18296751, 9092515
r_3429: IPC synthase (PI (1-16:1, 2-16:1) ceramide-1 (C24)) | ceramide-1 (C24) [Golgi] + 1-phosphatidyl-1D-myo-inositol (1-16:1, 2-16:1) [Golgi membrane] → inositol-P-ceramide A (C24) [Golgi] + diglyceride (1-16:1, 2-16:1) [Golgi membrane] | several | 2.-.-.- | KEI1 and AUR1 | 18296751, 9092515
r_3430: IPC synthase (PI (1-18:0, 2-16:1) ceramide-1 (C24)) | ceramide-1 (C24) [Golgi] + 1-phosphatidyl-1D-myo-inositol (1-18:0, 2-16:1) [Golgi membrane] → inositol-P-ceramide A (C24) [Golgi] + diglyceride (1-18:0, 2-16:1) [Golgi membrane] | several | 2.-.-.- | KEI1 and AUR1 | 18296751, 9092515
r_3431: IPC synthase (PI (1-18:1, 2-16:1) ceramide-1 (C24)) | ceramide-1 (C24) [Golgi] + 1-phosphatidyl-1D-myo-inositol (1-18:1, 2-16:1) [Golgi membrane] → inositol-P-ceramide A (C24) [Golgi] + diglyceride (1-18:1, 2-16:1) [Golgi membrane] | several | 2.-.-.- | KEI1 and AUR1 | 18296751, 9092515
r_3432: IPC synthase (PI (1-16:0, 2-18:1) ceramide-1 (C24)) | ceramide-1 (C24) [Golgi] + 1-phosphatidyl-1D-myo-inositol (1-16:0, 2-18:1) [Golgi membrane] → inositol-P-ceramide A (C24) [Golgi] + diglyceride (1-16:0, 2-18:1) [Golgi membrane] | several | 2.-.-.- | KEI1 and AUR1 | 18296751, 9092515
r_3433: IPC synthase (PI (1-16:1, 2-18:1) ceramide-1 (C24)) | ceramide-1 (C24) [Golgi] + 1-phosphatidyl-1D-myo-inositol (1-16:1, 2-18:1) [Golgi membrane] → inositol-P-ceramide A (C24) [Golgi] + diglyceride (1-16:1, 2-18:1) [Golgi membrane] | several | 2.-.-.- | KEI1 and AUR1 | 18296751, 9092515
r_3434: IPC synthase (PI (1-18:0, 2-18:1) ceramide-1 (C24)) | ceramide-1 (C24) [Golgi] + 1-phosphatidyl-1D-myo-inositol (1-18:0, 2-18:1) [Golgi membrane] → inositol-P-ceramide A (C24) [Golgi] + diglyceride (1-18:0, 2-18:1) [Golgi membrane] | several | 2.-.-.- | KEI1 and AUR1 | 18296751, 9092515
r_3435: IPC synthase (PI (1-18:1, 2-18:1) ceramide-1 (C24)) | ceramide-1 (C24) [Golgi] + 1-phosphatidyl-1D-myo-inositol (1-18:1, 2-18:1) [Golgi membrane] → inositol-P-ceramide A (C24) [Golgi] + diglyceride (1-18:1, 2-18:1) [Golgi membrane] | several | 2.-.-.- | KEI1 and AUR1 | 18296751, 9092515
r_3436: IPC synthase (PI (1-16:0, 2-16:1) ceramide-1 (C26)) | ceramide-1 (C26) [Golgi] + 1-phosphatidyl-1D-myo-inositol (1-16:0, 2-16:1) [Golgi membrane] → inositol-P-ceramide A (C26) [Golgi] + diglyceride (1-16:0, 2-16:1) [Golgi membrane] | several | 2.-.-.- | KEI1 and AUR1 | 18296751, 9092515
r_3437: IPC synthase (PI (1-16:1, 2-16:1) ceramide-1 (C26)) | ceramide-1 (C26) [Golgi] + 1-phosphatidyl-1D-myo-inositol (1-16:1, 2-16:1) [Golgi membrane] → inositol-P-ceramide A (C26) [Golgi] + diglyceride (1-16:1, 2-16:1) [Golgi membrane] | several | 2.-.-.- | KEI1 and AUR1 | 18296751, 9092515
r_3438: IPC synthase (PI (1-18:0, 2-16:1) ceramide-1 (C26)) | ceramide-1 (C26) [Golgi] + 1-phosphatidyl-1D-myo-inositol (1-18:0, 2-16:1) [Golgi membrane] → inositol-P-ceramide A (C26) [Golgi] + diglyceride (1-18:0, 2-16:1) [Golgi membrane] | several | 2.-.-.- | KEI1 and AUR1 | 18296751, 9092515
r_3439: IPC synthase (PI (1-18:1, 2-16:1) ceramide-1 (C26)) | ceramide-1 (C26) [Golgi] + 1-phosphatidyl-1D-myo-inositol (1-18:1, 2-16:1) [Golgi membrane] → inositol-P-ceramide A (C26) [Golgi] + diglyceride (1-18:1, 2-16:1) [Golgi membrane] | several | 2.-.-.- | KEI1 and AUR1 | 18296751, 9092515
r_3440: IPC synthase (PI (1-16:0, 2-18:1) ceramide-1 (C26)) | ceramide-1 (C26) [Golgi] + 1-phosphatidyl-1D-myo-inositol (1-16:0, 2-18:1) [Golgi membrane] → inositol-P-ceramide A (C26) [Golgi] + diglyceride (1-16:0, 2-18:1) [Golgi membrane] | several | 2.-.-.- | KEI1 and AUR1 | 18296751, 9092515
r_3441: IPC synthase (PI (1-16:1, 2-18:1) ceramide-1 (C26)) | ceramide-1 (C26) [Golgi] + 1-phosphatidyl-1D-myo-inositol (1-16:1, 2-18:1) [Golgi membrane] → inositol-P-ceramide A (C26) [Golgi] + diglyceride (1-16:1, 2-18:1) [Golgi membrane] | several | 2.-.-.- | KEI1 and AUR1 | 18296751, 9092515
r_3442: IPC synthase (PI (1-18:0, 2-18:1) ceramide-1 (C26)) | ceramide-1 (C26) [Golgi] + 1-phosphatidyl-1D-myo-inositol (1-18:0, 2-18:1) [Golgi membrane] → inositol-P-ceramide A (C26) [Golgi] + diglyceride (1-18:0, 2-18:1) [Golgi membrane] | several | 2.-.-.- | KEI1 and AUR1 | 18296751, 9092515
r_3443: IPC synthase (PI (1-18:1, 2-18:1) ceramide-1 (C26)) | ceramide-1 (C26) [Golgi] + 1-phosphatidyl-1D-myo-inositol (1-18:1, 2-18:1) [Golgi membrane] → inositol-P-ceramide A (C26) [Golgi] + diglyceride (1-18:1, 2-18:1) [Golgi membrane] | several | 2.-.-.- | KEI1 and AUR1 | 18296751, 9092515
r_3444: IPC synthase (PI (1-16:0, 2-16:1) ceramide-2' (C24)) | ceramide-2' (C24) [Golgi] + 1-phosphatidyl-1D-myo-inositol (1-16:0, 2-16:1) [Golgi membrane] → inositol-P-ceramide B' (C24) [Golgi] + diglyceride (1-16:0, 2-16:1) [Golgi membrane] | several | 2.-.-.- | KEI1 and AUR1 | 18296751, 9092515
r_3445: IPC synthase (PI (1-16:1, 2-16:1) ceramide-2' (C24)) | ceramide-2' (C24) [Golgi] + 1-phosphatidyl-1D-myo-inositol (1-16:1, 2-16:1) [Golgi membrane] → inositol-P-ceramide B' (C24) [Golgi] + diglyceride (1-16:1, 2-16:1) [Golgi membrane] | several | 2.-.-.- | KEI1 and AUR1 | 18296751, 9092515
r_3446: IPC synthase (PI (1-18:0, 2-16:1) ceramide-2' (C24)) | ceramide-2' (C24) [Golgi] + 1-phosphatidyl-1D-myo-inositol (1-18:0, 2-16:1) [Golgi membrane] → inositol-P-ceramide B' (C24) [Golgi] + diglyceride (1-18:0, 2-16:1) [Golgi membrane] | several | 2.-.-.- | KEI1 and AUR1 | 18296751, 9092515
r_3447: IPC synthase (PI (1-18:1, 2-16:1) ceramide-2' (C24)) | ceramide-2' (C24) [Golgi] + 1-phosphatidyl-1D-myo-inositol (1-18:1, 2-16:1) [Golgi membrane] → inositol-P-ceramide B' (C24) [Golgi] + diglyceride (1-18:1, 2-16:1) [Golgi membrane] | several | 2.-.-.- | KEI1 and AUR1 | 18296751, 9092515
r_3448: IPC synthase (PI (1-16:0, 2-18:1) ceramide-2' (C24)) | ceramide-2' (C24) [Golgi] + 1-phosphatidyl-1D-myo-inositol (1-16:0, 2-18:1) [Golgi membrane] → inositol-P-ceramide B' (C24) [Golgi] + diglyceride (1-16:0, 2-18:1) [Golgi membrane] | several | 2.-.-.- | KEI1 and AUR1 | 18296751, 9092515
r_3449: IPC synthase (PI (1-16:1, 2-18:1) ceramide-2' (C24)) | ceramide-2' (C24) [Golgi] + 1-phosphatidyl-1D-myo-inositol (1-16:1, 2-18:1) [Golgi membrane] → inositol-P-ceramide B' (C24) [Golgi] + diglyceride (1-16:1, 2-18:1) [Golgi membrane] | several | 2.-.-.- | KEI1 and AUR1 | 18296751, 9092515
r_3450: IPC synthase (PI (1-18:0, 2-18:1) ceramide-2' (C24)) | ceramide-2' (C24) [Golgi] + 1-phosphatidyl-1D-myo-inositol (1-18:0, 2-18:1) [Golgi membrane] → inositol-P-ceramide B' (C24) [Golgi] + diglyceride (1-18:0, 2-18:1) [Golgi membrane] | several | 2.-.-.- | KEI1 and AUR1 | 18296751, 9092515
r_3451: IPC synthase (PI (1-18:1, 2-18:1) ceramide-2' (C24)) | ceramide-2' (C24) [Golgi] + 1-phosphatidyl-1D-myo-inositol (1-18:1, 2-18:1) [Golgi membrane] → inositol-P-ceramide B' (C24) [Golgi] + diglyceride (1-18:1, 2-18:1) [Golgi membrane] | several | 2.-.-.- | KEI1 and AUR1 | 18296751, 9092515
r_3452: IPC synthase (PI (1-16:0, 2-16:1) ceramide-2' (C26)) | ceramide-2' (C26) [Golgi] + 1-phosphatidyl-1D-myo-inositol (1-16:0, 2-16:1) [Golgi membrane] → inositol-P-ceramide B' (C26) [Golgi] + diglyceride (1-16:0, 2-16:1) [Golgi membrane] | several | 2.-.-.- | KEI1 and AUR1 | 18296751, 9092515
r_3453: IPC synthase (PI (1-16:1, 2-16:1) ceramide-2' (C26)) | ceramide-2' (C26) [Golgi] + 1-phosphatidyl-1D-myo-inositol (1-16:1, 2-16:1) [Golgi membrane] → inositol-P-ceramide B' (C26) [Golgi] + diglyceride (1-16:1, 2-16:1) [Golgi membrane] | several | 2.-.-.- | KEI1 and AUR1 | 18296751, 9092515
r_3454: IPC synthase (PI (1-18:0, 2-16:1) ceramide-2' (C26)) | ceramide-2' (C26) [Golgi] + 1-phosphatidyl-1D-myo-inositol (1-18:0, 2-16:1) [Golgi membrane] → inositol-P-ceramide B' (C26) [Golgi] + diglyceride (1-18:0, 2-16:1) [Golgi membrane] | several | 2.-.-.- | KEI1 and AUR1 | 18296751, 9092515
r_3455: IPC synthase (PI (1-18:1, 2-16:1) ceramide-2' (C26)) | ceramide-2' (C26) [Golgi] + 1-phosphatidyl-1D-myo-inositol (1-18:1, 2-16:1) [Golgi membrane] → inositol-P-ceramide B' (C26) [Golgi] + diglyceride (1-18:1, 2-16:1) [Golgi membrane] | several | 2.-.-.- | KEI1 and AUR1 | 18296751, 9092515
r_3456: IPC synthase (PI (1-16:0, 2-18:1) ceramide-2' (C26)) | ceramide-2' (C26) [Golgi] + 1-phosphatidyl-1D-myo-inositol (1-16:0, 2-18:1) [Golgi membrane] → inositol-P-ceramide B' (C26) [Golgi] + diglyceride (1-16:0, 2-18:1) [Golgi membrane] | several | 2.-.-.- | KEI1 and AUR1 | 18296751, 9092515
r_3457: IPC synthase (PI (1-16:1, 2-18:1) ceramide-2' (C26)) | ceramide-2' (C26) [Golgi] + 1-phosphatidyl-1D-myo-inositol (1-16:1, 2-18:1) [Golgi membrane] → inositol-P-ceramide B' (C26) [Golgi] + diglyceride (1-16:1, 2-18:1) [Golgi membrane] | several | 2.-.-.- | KEI1 and AUR1 | 18296751, 9092515
r_3458: IPC synthase (PI (1-18:0, 2-18:1) ceramide-2' (C26)) | ceramide-2' (C26) [Golgi] + 1-phosphatidyl-1D-myo-inositol (1-18:0, 2-18:1) [Golgi membrane] → inositol-P-ceramide B' (C26) [Golgi] + diglyceride (1-18:0, 2-18:1) [Golgi membrane] | several | 2.-.-.- | KEI1 and AUR1 | 18296751, 9092515
r_3459: IPC synthase (PI (1-18:1, 2-18:1) ceramide-2' (C26)) | ceramide-2' (C26) [Golgi] + 1-phosphatidyl-1D-myo-inositol (1-18:1, 2-18:1) [Golgi membrane] → inositol-P-ceramide B' (C26) [Golgi] + diglyceride (1-18:1, 2-18:1) [Golgi membrane] | several | 2.-.-.- | KEI1 and AUR1 | 18296751, 9092515
r_3460: IPC synthase (PI (1-16:0, 2-16:1) ceramide-2 (C24)) | ceramide-2 (C24) [Golgi] + 1-phosphatidyl-1D-myo-inositol (1-16:0, 2-16:1) [Golgi membrane] → inositol-P-ceramide B (C24) [Golgi] + diglyceride (1-16:0, 2-16:1) [Golgi membrane] | several | 2.-.-.- | KEI1 and AUR1 | 18296751, 9092515
r_3461: IPC synthase (PI (1-16:1, 2-16:1) ceramide-2 (C24)) | ceramide-2 (C24) [Golgi] + 1-phosphatidyl-1D-myo-inositol (1-16:1, 2-16:1) [Golgi membrane] → inositol-P-ceramide B (C24) [Golgi] + diglyceride (1-16:1, 2-16:1) [Golgi membrane] | several | 2.-.-.- | KEI1 and AUR1 | 18296751, 9092515
r_3462: IPC synthase (PI (1-18:0, 2-16:1) ceramide-2 (C24)) | ceramide-2 (C24) [Golgi] + 1-phosphatidyl-1D-myo-inositol (1-18:0, 2-16:1) [Golgi membrane] → inositol-P-ceramide B (C24) [Golgi] + diglyceride (1-18:0, 2-16:1) [Golgi membrane] | several | 2.-.-.- | KEI1 and AUR1 | 18296751, 9092515
r_3463: IPC synthase (PI (1-18:1, 2-16:1) ceramide-2 (C24)) | ceramide-2 (C24) [Golgi] + 1-phosphatidyl-1D-myo-inositol (1-18:1, 2-16:1) [Golgi membrane] → inositol-P-ceramide B (C24) [Golgi] + diglyceride (1-18:1, 2-16:1) [Golgi membrane] | several | 2.-.-.- | KEI1 and AUR1 | 18296751, 9092515
r_3464: IPC synthase (PI (1-16:0, 2-18:1) ceramide-2 (C24)) | ceramide-2 (C24) [Golgi] + 1-phosphatidyl-1D-myo-inositol (1-16:0, 2-18:1) [Golgi membrane] → inositol-P-ceramide B (C24) [Golgi] + diglyceride (1-16:0, 2-18:1) [Golgi membrane] | several | 2.-.-.- | KEI1 and AUR1 | 18296751, 9092515
r_3465: IPC synthase (PI (1-16:1, 2-18:1) ceramide-2 (C24)) | ceramide-2 (C24) [Golgi] + 1-phosphatidyl-1D-myo-inositol (1-16:1, 2-18:1) [Golgi membrane] → inositol-P-ceramide B (C24) [Golgi] + diglyceride (1-16:1, 2-18:1) [Golgi membrane] | several | 2.-.-.- | KEI1 and AUR1 | 18296751, 9092515
r_3466: IPC synthase (PI (1-18:0, 2-18:1) ceramide-2 (C24)) | ceramide-2 (C24) [Golgi] + 1-phosphatidyl-1D-myo-inositol (1-18:0, 2-18:1) [Golgi membrane] → inositol-P-ceramide B (C24) [Golgi] + diglyceride (1-18:0, 2-18:1) [Golgi membrane] | several | 2.-.-.- | KEI1 and AUR1 | 18296751, 9092515
r_3467: IPC synthase (PI (1-18:1, 2-18:1) ceramide-2 (C24)) | ceramide-2 (C24) [Golgi] + 1-phosphatidyl-1D-myo-inositol (1-18:1, 2-18:1) [Golgi membrane] → inositol-P-ceramide B (C24) [Golgi] + diglyceride (1-18:1, 2-18:1) [Golgi membrane] | several | 2.-.-.- | KEI1 and AUR1 | 18296751, 9092515
r_3468: IPC synthase (PI (1-16:0, 2-16:1) ceramide-2 (C26)) | ceramide-2 (C26) [Golgi] + 1-phosphatidyl-1D-myo-inositol (1-16:0, 2-16:1) [Golgi membrane] → inositol-P-ceramide B (C26) [Golgi] + diglyceride (1-16:0, 2-16:1) [Golgi membrane] | several | 2.-.-.- | KEI1 and AUR1 | 18296751, 9092515
r_3469: IPC synthase (PI (1-16:1, 2-16:1) ceramide-2 (C26)) | ceramide-2 (C26) [Golgi] + 1-phosphatidyl-1D-myo-inositol (1-16:1, 2-16:1) [Golgi membrane] → inositol-P-ceramide B (C26) [Golgi] + diglyceride (1-16:1, 2-16:1) [Golgi membrane] | several | 2.-.-.- | KEI1 and AUR1 | 18296751, 9092515
r_3470: IPC synthase (PI (1-18:0, 2-16:1) ceramide-2 (C26)) | ceramide-2 (C26) [Golgi] + 1-phosphatidyl-1D-myo-inositol (1-18:0, 2-16:1) [Golgi membrane] → inositol-P-ceramide B (C26) [Golgi] + diglyceride (1-18:0, 2-16:1) [Golgi membrane] | several | 2.-.-.- | KEI1 and AUR1 | 18296751, 9092515
r_3471: IPC synthase (PI (1-18:1, 2-16:1) ceramide-2 (C26)) | ceramide-2 (C26) [Golgi] + 1-phosphatidyl-1D-myo-inositol (1-18:1, 2-16:1) [Golgi membrane] → inositol-P-ceramide B (C26) [Golgi] + diglyceride (1-18:1, 2-16:1) [Golgi membrane] | several | 2.-.-.- | KEI1 and AUR1 | 18296751, 9092515
r_3472: IPC synthase (PI (1-16:0, 2-18:1) ceramide-2 (C26)) | ceramide-2 (C26) [Golgi] + 1-phosphatidyl-1D-myo-inositol (1-16:0, 2-18:1) [Golgi membrane] → inositol-P-ceramide B (C26) [Golgi] + diglyceride (1-16:0, 2-18:1) [Golgi membrane] | several | 2.-.-.- | KEI1 and AUR1 | 18296751, 9092515
r_3473: IPC synthase (PI (1-16:1, 2-18:1) ceramide-2 (C26)) | ceramide-2 (C26) [Golgi] + 1-phosphatidyl-1D-myo-inositol (1-16:1, 2-18:1) [Golgi membrane] → inositol-P-ceramide B (C26) [Golgi] + diglyceride (1-16:1, 2-18:1) [Golgi membrane] | several | 2.-.-.- | KEI1 and AUR1 | 18296751, 9092515
r_3474: IPC synthase (PI (1-18:0, 2-18:1) ceramide-2 (C26)) | ceramide-2 (C26) [Golgi] + 1-phosphatidyl-1D-myo-inositol (1-18:0, 2-18:1) [Golgi membrane] → inositol-P-ceramide B (C26) [Golgi] + diglyceride (1-18:0, 2-18:1) [Golgi membrane] | several | 2.-.-.- | KEI1 and AUR1 | 18296751, 9092515
r_3475: IPC synthase (PI (1-18:1, 2-18:1) ceramide-2 (C26)) | ceramide-2 (C26) [Golgi] + 1-phosphatidyl-1D-myo-inositol (1-18:1, 2-18:1) [Golgi membrane] → inositol-P-ceramide B (C26) [Golgi] + diglyceride (1-18:1, 2-18:1) [Golgi membrane] | several | 2.-.-.- | KEI1 and AUR1 | 18296751, 9092515
r_3476: IPC synthase (PI (1-16:0, 2-16:1) ceramide-3 (C24)) | ceramide-3 (C24) [Golgi] + 1-phosphatidyl-1D-myo-inositol (1-16:0, 2-16:1) [Golgi membrane] → inositol-P-ceramide C (C24) [Golgi] + diglyceride (1-16:0, 2-16:1) [Golgi membrane] | several | 2.-.-.- | KEI1 and AUR1 | 18296751, 9092515
r_3477: IPC synthase (PI (1-16:1, 2-16:1) ceramide-3 (C24)) | ceramide-3 (C24) [Golgi] + 1-phosphatidyl-1D-myo-inositol (1-16:1, 2-16:1) [Golgi membrane] → inositol-P-ceramide C (C24) [Golgi] + diglyceride (1-16:1, 2-16:1) [Golgi membrane] | several | 2.-.-.- | KEI1 and AUR1 | 18296751, 9092515
r_3478: IPC synthase (PI (1-18:0, 2-16:1) ceramide-3 (C24)) | ceramide-3 (C24) [Golgi] + 1-phosphatidyl-1D-myo-inositol (1-18:0, 2-16:1) [Golgi membrane] → inositol-P-ceramide C (C24) [Golgi] + diglyceride (1-18:0, 2-16:1) [Golgi membrane] | several | 2.-.-.- | KEI1 and AUR1 | 18296751, 9092515
r_3479: IPC synthase (PI (1-18:1, 2-16:1) ceramide-3 (C24)) | ceramide-3 (C24) [Golgi] + 1-phosphatidyl-1D-myo-inositol (1-18:1, 2-16:1) [Golgi membrane] → inositol-P-ceramide C (C24) [Golgi] + diglyceride (1-18:1, 2-16:1) [Golgi membrane] | several | 2.-.-.- | KEI1 and AUR1 | 18296751, 9092515
r_3480: IPC synthase (PI (1-16:0, 2-18:1) ceramide-3 (C24)) | ceramide-3 (C24) [Golgi] + 1-phosphatidyl-1D-myo-inositol (1-16:0, 2-18:1) [Golgi membrane] → inositol-P-ceramide C (C24) [Golgi] + diglyceride (1-16:0, 2-18:1) [Golgi membrane] | several | 2.-.-.- | KEI1 and AUR1 | 18296751, 9092515
r_3481: IPC synthase (PI (1-16:1, 2-18:1) ceramide-3 (C24)) | ceramide-3 (C24) [Golgi] + 1-phosphatidyl-1D-myo-inositol (1-16:1, 2-18:1) [Golgi membrane] → inositol-P-ceramide C (C24) [Golgi] + diglyceride (1-16:1, 2-18:1) [Golgi membrane] | several | 2.-.-.- | KEI1 and AUR1 | 18296751, 9092515
r_3482: IPC synthase (PI (1-18:0, 2-18:1) ceramide-3 (C24)) | ceramide-3 (C24) [Golgi] + 1-phosphatidyl-1D-myo-inositol (1-18:0, 2-18:1) [Golgi membrane] → inositol-P-ceramide C (C24) [Golgi] + diglyceride (1-18:0, 2-18:1) [Golgi membrane] | several | 2.-.-.- | KEI1 and AUR1 | 18296751, 9092515
r_3483: IPC synthase (PI (1-18:1, 2-18:1) ceramide-3 (C24)) | ceramide-3 (C24) [Golgi] + 1-phosphatidyl-1D-myo-inositol (1-18:1, 2-18:1) [Golgi membrane] → inositol-P-ceramide C (C24) [Golgi] + diglyceride (1-18:1, 2-18:1) [Golgi membrane] | several | 2.-.-.- | KEI1 and AUR1 | 18296751, 9092515
r_3484: IPC synthase (PI (1-16:0, 2-16:1) ceramide-3 (C26)) | ceramide-3 (C26) [Golgi] + 1-phosphatidyl-1D-myo-inositol (1-16:0, 2-16:1) [Golgi membrane] → inositol-P-ceramide C (C26) [Golgi] + diglyceride (1-16:0, 2-16:1) [Golgi membrane] | several | 2.-.-.- | KEI1 and AUR1 | 18296751, 9092515
r_3485: IPC synthase (PI (1-16:1, 2-16:1) ceramide-3 (C26)) | ceramide-3 (C26) [Golgi] + 1-phosphatidyl-1D-myo-inositol (1-16:1, 2-16:1) [Golgi membrane] → inositol-P-ceramide C (C26) [Golgi] + diglyceride (1-16:1, 2-16:1) [Golgi membrane] | several | 2.-.-.- | KEI1 and AUR1 | 18296751, 9092515
r_3486: IPC synthase (PI (1-18:0, 2-16:1) ceramide-3 (C26)) | ceramide-3 (C26) [Golgi] + 1-phosphatidyl-1D-myo-inositol (1-18:0, 2-16:1) [Golgi membrane] → inositol-P-ceramide C (C26) [Golgi] + diglyceride (1-18:0, 2-16:1) [Golgi membrane] | several | 2.-.-.- | KEI1 and AUR1 | 18296751, 9092515
r_3487: IPC synthase (PI (1-18:1, 2-16:1) ceramide-3 (C26)) | ceramide-3 (C26) [Golgi] + 1-phosphatidyl-1D-myo-inositol (1-18:1, 2-16:1) [Golgi membrane] → inositol-P-ceramide C (C26) [Golgi] + diglyceride (1-18:1, 2-16:1) [Golgi membrane] | several | 2.-.-.- | KEI1 and AUR1 | 18296751, 9092515
r_3488: IPC synthase (PI (1-16:0, 2-18:1) ceramide-3 (C26)) | ceramide-3 (C26) [Golgi] + 1-phosphatidyl-1D-myo-inositol (1-16:0, 2-18:1) [Golgi membrane] → inositol-P-ceramide C (C26) [Golgi] + diglyceride (1-16:0, 2-18:1) [Golgi membrane] | several | 2.-.-.- | KEI1 and AUR1 | 18296751, 9092515
r_3489: IPC synthase (PI (1-16:1, 2-18:1) ceramide-3 (C26)) | ceramide-3 (C26) [Golgi] + 1-phosphatidyl-1D-myo-inositol (1-16:1, 2-18:1) [Golgi membrane] → inositol-P-ceramide C (C26) [Golgi] + diglyceride (1-16:1, 2-18:1) [Golgi membrane] | several | 2.-.-.- | KEI1 and AUR1 | 18296751, 9092515
r_3490: IPC synthase (PI (1-18:0, 2-18:1) ceramide-3 (C26)) | ceramide-3 (C26) [Golgi] + 1-phosphatidyl-1D-myo-inositol (1-18:0, 2-18:1) [Golgi membrane] → inositol-P-ceramide C (C26) [Golgi] + diglyceride (1-18:0, 2-18:1) [Golgi membrane] | several | 2.-.-.- | KEI1 and AUR1 | 18296751, 9092515
r_3491: IPC synthase (PI (1-18:1, 2-18:1) ceramide-3 (C26)) | ceramide-3 (C26) [Golgi] + 1-phosphatidyl-1D-myo-inositol (1-18:1, 2-18:1) [Golgi membrane] → inositol-P-ceramide C (C26) [Golgi] + diglyceride (1-18:1, 2-18:1) [Golgi membrane] | several | 2.-.-.- | KEI1 and AUR1 | 18296751, 9092515
r_3492: IPC synthase (PI (1-16:0, 2-16:1) ceramide-4 (C24)) | ceramide-4 (C24) [Golgi] + 1-phosphatidyl-1D-myo-inositol (1-16:0, 2-16:1) [Golgi membrane] → inositol-P-ceramide D (C24) [Golgi] + diglyceride (1-16:0, 2-16:1) [Golgi membrane] | several | 2.-.-.- | KEI1 and AUR1 | 18296751, 9092515
r_3493: IPC synthase (PI (1-16:1, 2-16:1) ceramide-4 (C24)) | ceramide-4 (C24) [Golgi] + 1-phosphatidyl-1D-myo-inositol (1-16:1, 2-16:1) [Golgi membrane] → inositol-P-ceramide D (C24) [Golgi] + diglyceride (1-16:1, 2-16:1) [Golgi membrane] | several | 2.-.-.- | KEI1 and AUR1 | 18296751, 9092515
r_3494: IPC synthase (PI (1-18:0, 2-16:1) ceramide-4 (C24)) | ceramide-4 (C24) [Golgi] + 1-phosphatidyl-1D-myo-inositol (1-18:0, 2-16:1) [Golgi membrane] → inositol-P-ceramide D (C24) [Golgi] + diglyceride (1-18:0, 2-16:1) [Golgi membrane] | several | 2.-.-.- | KEI1 and AUR1 | 18296751, 9092515
r_3495: IPC synthase (PI (1-18:1, 2-16:1) ceramide-4 (C24)) | ceramide-4 (C24) [Golgi] + 1-phosphatidyl-1D-myo-inositol (1-18:1, 2-16:1) [Golgi membrane] → inositol-P-ceramide D (C24) [Golgi] + diglyceride (1-18:1, 2-16:1) [Golgi membrane] | several | 2.-.-.- | KEI1 and AUR1 | 18296751, 9092515
r_3496: IPC synthase (PI (1-16:0, 2-18:1) ceramide-4 (C24)) | ceramide-4 (C24) [Golgi] + 1-phosphatidyl-1D-myo-inositol (1-16:0, 2-18:1) [Golgi membrane] → inositol-P-ceramide D (C24) [Golgi] + diglyceride (1-16:0, 2-18:1) [Golgi membrane] | several | 2.-.-.- | KEI1 and AUR1 | 18296751, 9092515
r_3497: IPC synthase (PI (1-16:1, 2-18:1) ceramide-4 (C24)) | ceramide-4 (C24) [Golgi] + 1-phosphatidyl-1D-myo-inositol (1-16:1, 2-18:1) [Golgi membrane] → inositol-P-ceramide D (C24) [Golgi] + diglyceride (1-16:1, 2-18:1) [Golgi membrane] | several | 2.-.-.- | KEI1 and AUR1 | 18296751, 9092515
r_3498: IPC synthase (PI (1-18:0, 2-18:1) ceramide-4 (C24)) | ceramide-4 (C24) [Golgi] + 1-phosphatidyl-1D-myo-inositol (1-18:0, 2-18:1) [Golgi membrane] → inositol-P-ceramide D (C24) [Golgi] + diglyceride (1-18:0, 2-18:1) [Golgi membrane] | several | 2.-.-.- | KEI1 and AUR1 | 18296751, 9092515
r_3499: IPC synthase (PI (1-18:1, 2-18:1) ceramide-4 (C24)) | ceramide-4 (C24) [Golgi] + 1-phosphatidyl-1D-myo-inositol (1-18:1, 2-18:1) [Golgi membrane] → inositol-P-ceramide D (C24) [Golgi] + diglyceride (1-18:1, 2-18:1) [Golgi membrane] | several | 2.-.-.- | KEI1 and AUR1 | 18296751, 9092515
r_3500: IPC synthase (PI (1-16:0, 2-16:1) ceramide-4 (C26)) | ceramide-4 (C26) [Golgi] + 1-phosphatidyl-1D-myo-inositol (1-16:0, 2-16:1) [Golgi membrane] → inositol-P-ceramide D (C26) [Golgi] + diglyceride (1-16:0, 2-16:1) [Golgi membrane] | several | 2.-.-.- | KEI1 and AUR1 | 18296751, 9092515
r_3501: IPC synthase (PI (1-16:1, 2-16:1) ceramide-4 (C26)) | ceramide-4 (C26) [Golgi] + 1-phosphatidyl-1D-myo-inositol (1-16:1, 2-16:1) [Golgi membrane] → inositol-P-ceramide D (C26) [Golgi] + diglyceride (1-16:1, 2-16:1) [Golgi membrane] | several | 2.-.-.- | KEI1 and AUR1 | 18296751, 9092515
r_3502: IPC synthase (PI (1-18:0, 2-16:1) ceramide-4 (C26)) | ceramide-4 (C26) [Golgi] + 1-phosphatidyl-1D-myo-inositol (1-18:0, 2-16:1) [Golgi membrane] → inositol-P-ceramide D (C26) [Golgi] + diglyceride (1-18:0, 2-16:1) [Golgi membrane] | several | 2.-.-.- | KEI1 and AUR1 | 18296751, 9092515
r_3503: IPC synthase (PI (1-18:1, 2-16:1) ceramide-4 (C26)) | ceramide-4 (C26) [Golgi] + 1-phosphatidyl-1D-myo-inositol (1-18:1, 2-16:1) [Golgi membrane] → inositol-P-ceramide D (C26) [Golgi] + diglyceride (1-18:1, 2-16:1) [Golgi membrane] | several | 2.-.-.- | KEI1 and AUR1 | 18296751, 9092515
r_3504: IPC synthase (PI (1-16:0, 2-18:1) ceramide-4 (C26)) | ceramide-4 (C26) [Golgi] + 1-phosphatidyl-1D-myo-inositol (1-16:0, 2-18:1) [Golgi membrane] → inositol-P-ceramide D (C26) [Golgi] + diglyceride (1-16:0, 2-18:1) [Golgi membrane] | several | 2.-.-.- | KEI1 and AUR1 | 18296751, 9092515
r_3505: IPC synthase (PI (1-16:1, 2-18:1) ceramide-4 (C26)) | ceramide-4 (C26) [Golgi] + 1-phosphatidyl-1D-myo-inositol (1-16:1, 2-18:1) [Golgi membrane] → inositol-P-ceramide D (C26) [Golgi] + diglyceride (1-16:1, 2-18:1) [Golgi membrane] | several | 2.-.-.- | KEI1 and AUR1 | 18296751, 9092515
r_3506: IPC synthase (PI (1-18:0, 2-18:1) ceramide-4 (C26)) | ceramide-4 (C26) [Golgi] + 1-phosphatidyl-1D-myo-inositol (1-18:0, 2-18:1) [Golgi membrane] → inositol-P-ceramide D (C26) [Golgi] + diglyceride (1-18:0, 2-18:1) [Golgi membrane] | several | 2.-.-.- | KEI1 and AUR1 | 18296751, 9092515
r_3507: IPC synthase (PI (1-18:1, 2-18:1) ceramide-4 (C26)) | ceramide-4 (C26) [Golgi] + 1-phosphatidyl-1D-myo-inositol (1-18:1, 2-18:1) [Golgi membrane] → inositol-P-ceramide D (C26) [Golgi] + diglyceride (1-18:1, 2-18:1) [Golgi membrane] | several | 2.-.-.- | KEI1 and AUR1 | 18296751, 9092515